indole-3-acetate biosynthesis II in Serinicoccus marinus
Subsystem of Serinicoccus-marinus (paromita98/RECONSTRUCTION-OF-GENOME-SCALE-METABOLIC-MODEL), a genome-scale metabolic model of Serinicoccus marinus. It holds 9 reactions and 2 genes.

reaction | equation | compartment | EC | gene rule | PMID
rxn00231_c0: Acetamide amidohydrolase | H2O + Acetamide → NH3 + Acetate | cytosol | 3.5.1.4 | NZ_CP043808_1_1644312_1645676 | -
rxn00483_c0: L-Tryptophan:2-oxoglutarate aminotransferase | 2-Oxoglutarate + L-Tryptophan ⇌ L-Glutamate + Indolepyruvate | cytosol | 2.6.1.1, 2.6.1.57, 2.6.1.27 | NZ_CP043808_1_2527599_2528771 | -
rxn01947_c0: 5-Hydroxy-L-tryptophan:2-oxoglutarate aminotransferase | 2-Oxoglutarate + 5-Hydroxy-L-tryptophan ⇌ L-Glutamate + 5-Hydroxyindolepyruvate | cytosol | 2.6.1.1, 2.6.1.57, 2.6.1.27 | NZ_CP043808_1_2527599_2528771 | -
rxn01843_c0: 2-phenylacetamide amidohydrolase | H2O + H+ + 2-Phenylacetamide → NH3 + PACT | cytosol | 3.5.1.4 | NZ_CP043808_1_1644312_1645676 | -
rxn02222_c0: Indole-3-acetamide amidohydrolase | H2O + Indole-3-acetamide → NH3 + Indoleacetate | cytosol | 3.5.1.4 | NZ_CP043808_1_1644312_1645676 | -
rxn02275_c0: 4-Guanidinobutanamide amidohydrolase | H2O + 4-Guanidinobutanamide → NH3 + 4-Guanidinobutanoate | cytosol | 3.5.1.4 | NZ_CP043808_1_1644312_1645676 | -
rxn03839_c0: AMID5 | H2O + Acrylamide → NH3 + Acrylate | cytosol | 3.5.1.4 | NZ_CP043808_1_1644312_1645676 | -
rxn03869_c0: Acylamide aminohydrolase | H2O + Benzamide → NH3 + Benzoate | cytosol | 3.5.1.4 | NZ_CP043808_1_1644312_1645676 | -
rxn06522_c0: Monocarboxylic acid amide amidohydrolase | H2O + Monocarboxylic acid amide → NH3 + Carboxylic acid | cytosol | 3.5.1.4 | NZ_CP043808_1_1644312_1645676 | -